Ribosome - Ralstonia solanacearum Po82
KEGG pathway rsn03010
Organism: Ralstonia solanacearum Po82 (Prokaryotes > Bacteria > Betaproteobacteria > Ralstonia)
Projected from a reference pathway through KEGG orthologs, so not all of it need apply to this organism.
Class: Genetic Information Processing > Translation

[Genes]
rpsA (RSPO_c02449): 30S ribosomal protein S1 [K02945]
rpsB (RSPO_c01950): 30S ribosomal protein S2 [K02967]
rpsC (RSPO_c00483): 30s ribosomal protein s3 [K02982]
rpsD (RSPO_c00502): 30S ribosomal protein S4 [K02986]
rpsE (RSPO_c00494): 30S ribosomal protein S5 [K02988]
rpsF (RSPO_c02050): 30s ribosomal protein s6 [K02990]
rpsG (RSPO_c00472): 30s ribosomal protein s7 [K02992]
rpsH (RSPO_c00491): 30S ribosomal protein S8 [K02994]
rpsI (RSPO_c02901): 30s ribosomal protein s9 [K02996]
rpsJ (RSPO_c00476): 30S ribosomal protein S10 [K02946]
rpsK (RSPO_c00501): 30S ribosomal protein S11 [K02948]
rpsL (RSPO_c00471): 30s ribosomal protein s12 [K02950]
rpsM (RSPO_c00500): 30S ribosomal protein S13 [K02952]
rpsN (RSPO_c00490): 30S ribosomal protein S14 [K02954]
rpsO (RSPO_c01365): 30s ribosomal subunit protein s15 [K02956]
rpsP (RSPO_c02424): 30s ribosomal protein s16 [K02959]
rpsQ (RSPO_c00486): 30s ribosomal subunit protein s17 [K02961]
rpsR (RSPO_c02048): 30s ribosomal protein s18 [K02963]
rpsS (RSPO_c00481): 30s ribosomal protein s19 [K02965]
rpsT (RSPO_c00895): 30S ribosomal protein S20 [K02968]
rplA (RSPO_c00458): 50s ribosomal subunit protein l1 (rrna-binding translation regulation repressor rna-binding) [K02863]
rplB (RSPO_c00480): 50S ribosomal protein L2 [K02886]
rplC (RSPO_c00477): 50S ribosomal protein L3 [K02906]
rplD (RSPO_c00478): 50s ribosomal protein l4 [K02926]
rplE (RSPO_c00489): ribosomal protein L5 [K02931]
rplF (RSPO_c00492): 50S ribosomal protein L6 [K02933]
rplL (RSPO_c00460): 50s ribosomal protein l7/l12 [K02935]
rplI (RSPO_c02047): 50s ribosomal protein l9 [K02939]
rplJ (RSPO_c00459): 50S ribosomal protein L10 [K02864]
rplK (RSPO_c00457): 50S ribosomal protein L11 [K02867]
rplM (RSPO_c02902): 50s ribosomal protein l13 [K02871]
rplN (RSPO_c00487): 50s ribosomal subunit protein l14 [K02874]
rplO (RSPO_c00496): 50s ribosomal subunit protein l15 [K02876]
rplP (RSPO_c00484): 50s ribosomal subunit protein l16 [K02878]
rplQ (RSPO_c00504): 50S ribosomal protein L17 [K02879]
rplR (RSPO_c00493): 50S ribosomal protein L18 [K02881]
rplS (RSPO_c02421): 50s ribosomal protein l19 [K02884]
rplT (RSPO_c01654): 550s ribosomal protein l20 [K02887]
rplU (RSPO_c00686): 50s ribosomal subunit protein l21 [K02888]
rplV (RSPO_c00482): 50s ribosomal protein l22 [K02890]
rplW (RSPO_c00479): 50s ribosomal subunit protein l23 [K02892]
rplX (RSPO_c00488): 50S ribosomal protein L24 [K02895]
rplY (RSPO_c03011): 5S rRNA binding 50S ribosomal subunit protein l25 [K02897]
rpmA (RSPO_c00687): 50s ribosomal protein l27 [K02899]
rpmB (RSPO_c01003): 50S ribosomal protein L28 [K02902]
rpmC (RSPO_c00485): 50s ribosomal protein l29 [K02904]
rpmD (RSPO_c00495): 50s ribosomal subunit protein l30 [K02907]
rpmE (RSPO_c02188): 50s ribosomal protein l31 type b [K02909]
rpmF (RSPO_c02319): 50S ribosomal protein L32 [K02911]
rpmG (RSPO_c01002): 50s ribosomal protein l33 [K02913]
rpmI (RSPO_c01653): 50s ribosomal protein l35 [K02916]
rpmJ (RSPO_c00499): 50s ribosomal protein l36 [K02919]
RSPO_r09: 16S ribosomal RNA [K01977]
RSPO_r01: 16S ribosomal RNA [K01977]
RSPO_r04: 16S ribosomal RNA [K01977]
RSPO_r02: 23S ribosomal RNA [K01980]
RSPO_r08: 23S ribosomal RNA [K01980]
RSPO_r05: 23S ribosomal RNA [K01980]
RSPO_r03: 5S ribosomal RNA [K01985]
RSPO_r07: 5S ribosomal RNA [K01985]
RSPO_r06: 5S ribosomal RNA [K01985]
